One subsystem of agita_genomic (mishakula-group/Dechloromonas_agitata_GSM), a genome-scale metabolic model of an organism or community that the file does not name: 4 reactions and 5 genes.
The model file names no subsystems; reactions are grouped by the subsystem or pathway that their identifiers have in BiGG, VMH, KEGG or MetaCyc, so a group may be only a fragment of its pathway.

1. 3'-phosphoadenylyl-sulfate sulfohydrolase, EC 3.6.1.9, 3.6.1.12, 3.6.1.65
   H2O0 [agitata_c] + 3-phosphoadenylylsulfate0 [agitata_c] + 0.01 agitata_PAPSSH_agitata_c upper bound [fraction_reaction] -> 2 H+0 [agitata_c] + Adenosine 3-5-bisphosphate0 [agitata_c] + Sulfate0 [agitata_c]
   Genes: agitata_NZ_KI912532_1_3502391_3501948 or agitata_NZ_KI912532_1_676148_675546
   KEGG R00507; MetaNetX MNXR102378

2. L-homocysteine hydrogen-sulfide-lyase (deaminating; 2-oxobutanoate-forming), EC 4.4.1.2
   H2O0 [agitata_c] + Homocysteine0 [agitata_c] + 0.01 agitata_rxn00949_agitata_c0_agitata_c upper bound [fraction_reaction] -> 2-Oxobutyrate0 [agitata_c] + H2S0 [agitata_c] + H+0 [agitata_c] + NH30 [agitata_c]
   Genes: agitata_NZ_KI912532_1_3148536_3149792 or agitata_NZ_KI912532_1_89993_88911
   KEGG R01283; MetaNetX MNXR106902

3. AMP,sulfite:thioredoxin-disulfide oxidoreductase(adenosine-5'-phosphosulfate-forming), EC 1.8.4.10
   APS0 [agitata_c] + trdrd0 [agitata_c] + 0.01 agitata_APSR_agitata_c upper bound [fraction_reaction] -> AMP0 [agitata_c] + H+0 [agitata_c] + Sulfite0 [agitata_c] + trdox0 [agitata_c]
   Genes: agitata_NZ_KI912532_1_2192727_2192050
   KEGG R07176; MetaNetX MNXR95901

4. thiosulfate:cyanide sulfurtranserase, EC 2.8.1.1
   HCN0 [agitata_c] + H2S2O30 [agitata_c] + 0.01 agitata_rxn01416_agitata_c0_agitata_c upper bound [fraction_reaction] -> H+0 [agitata_c] + Sulfite0 [agitata_c] + Thiocyanate0 [agitata_c]
   MetaNetX MNXR96956

Genes: agitata_NZ_KI912532_1_3502391_3501948, agitata_NZ_KI912532_1_676148_675546, agitata_NZ_KI912532_1_3148536_3149792, agitata_NZ_KI912532_1_89993_88911, agitata_NZ_KI912532_1_2192727_2192050

Subsystem: Sulfur metabolism